AGORA2 Escherichia coli MS 185 1: Fructose and mannose metabolism
Organism: Escherichia coli MS 185 1
29 reactions and 61 genes.

- 2-(alpha-D-Mannosyl)-3-phosphoglycerate + H2O <=> H+ + 2(alpha-D-Mannosyl)-D-glycerate + phosphate in the cytosol. alpha-D-mannosyl-3-phosphoglycerate phosphohydrolase, encoded by WP_001313671.1.
- beta-D-Fructose 2-phosphate + H2O <=> D-Fructose + H+ + phosphate in the cytosol. D-Fructose 2-phosphate phosphatase, encoded by WP_001298457.1.
- ATP + D-Fructose => ADP + D-Fructose 6-phosphate + H+ in the cytosol. Hexokinase (D-Fructose:ATP) (EC 2.7.1.1, 2.7.1.4), encoded by WP_000559090.1 or WP_001219315.1.
- ADP + D-Fructose 6-phosphate <=> AMP + D-Fructose 1,6-bisphosphate + H+ in the cytosol. ADP:D-fructose-6-phosphate 1-phosphotransferase, encoded by WP_000350265.1 or HMPREF9549_RS20940 or WP_000196712.1 or HMPREF9549_RS15655 or WP_001361088.1.
- D-Mannitol 1-phosphate + NAD+ <=> D-Fructose 6-phosphate + H+ + NADH in the cytosol. mannitol-1-phosphate 5-dehydrogenase (EC 1.1.1.17), encoded by (HMPREF9549_RS19820 or HMPREF9549_RS25240 or WP_000645401.1 or WP_071586932.1) or (HMPREF9549_RS19820 or HMPREF9549_RS25240 or WP_000645401.1 or WP_071586932.1).
- D-Mannose 6-phosphate <=> D-Fructose 6-phosphate in the cytosol. Mannose-6-Phosphate Isomerase (EC 5.3.1.8), encoded by WP_001170643.1 or HMPREF9549_RS05130 or HMPREF9549_RS10615.
- NAD+ + D-Sorbitol 6-phosphate <=> D-Fructose 6-phosphate + H+ + NADH in the cytosol. sorbitol-6-phosphate dehydrogenase (EC 1.1.1.140), encoded by (WP_001195409.1 or HMPREF9549_RS07450 or HMPREF9549_RS18220) or (HMPREF9549_RS18220 or WP_001195409.1 or HMPREF9549_RS07450).
- ATP + D-Fructose => ADP + D-Fructose 1-phosphate + H+ in the cytosol. Ketohexokinase (EC 2.7.1.3), encoded by HMPREF9549_RS15595.
- D-Fructose 1-phosphate <=> Dihydroxyacetone phosphate + D-Glyceraldehyde in the cytosol. D-Fructose 1-Phosphate D-Glyceraldehyde-3-Phosphate-Lyase (EC 4.1.2.13), encoded by HMPREF9549_RS08500 or WP_000440772.1.
- L-Fuculose 1-phosphate <=> Dihydroxyacetone phosphate + (S)-lactaldehyde in the cytosol. L-fuculose 1-phosphate aldolase (EC 4.1.2.17), encoded by HMPREF9549_RS07890 or HMPREF9549_RS13700.
- L-Rhamnulose 1-phosphate <=> Dihydroxyacetone phosphate + (S)-lactaldehyde in the cytosol. Rhamnulose-1-phosphate aldolase (EC 4.1.2.19), encoded by WP_001179742.1 or HMPREF9549_RS10720.
- ATP + D-Glyceraldehyde => ADP + Glyceraldehyde 3-phosphate + H+ in the cytosol. Triokinase (EC 2.7.1.28), encoded by WP_001304820.1 or HMPREF9549_RS06710.
- D-glucose <=> D-Fructose in the cytosol. xylose isomerase (EC 5.3.1.5), encoded by (HMPREF9549_RS17755 or WP_001149592.1) or (WP_001330144.1 or HMPREF9549_RS18200).
- ATP + Erythritol <=> ADP + D-Erythritol 4-phosphate in the cytosol. ATP:erythritol 4-phosphotransferase, encoded by HMPREF9549_RS11055 or WP_000136799.1.
- beta-D-fructofuranose 2,6-bisphosphate(4-) + H2O => D-Fructose 6-phosphate + phosphate in the cytosol. Fructose-2, 6-Bisphosphate 2-Phosphatase (EC 3.1.3.46), encoded by HMPREF9549_RS11140 or HMPREF9549_RS11145 or HMPREF9549_RS11135 or HMPREF9549_RS06855.
- L-fucose <=> L-fuculose in the cytosol. L-fucose isomerase (EC 5.3.1.25), encoded by HMPREF9549_RS07900 or WP_000724179.1.
- ATP + L-fuculose => ADP + L-Fuculose 1-phosphate + H+ in the cytosol. L-fuculokinase (EC 2.7.1.51), encoded by (WP_000808349.1 or HMPREF9549_RS07905) or WP_001171672.1.
- ATP + L-fucose => ADP + L-Fucose 1-phosphate + H+ in the cytosol. Fucokinase (EC 2.7.1.52), encoded by WP_000091263.1 or HMPREF9549_RS10060.
- ATP + D-Mannose => ADP + H+ + D-Mannose 6-phosphate in the cytosol. Hexokinase (D-Mannose:ATP) (EC 2.7.1.1, 2.7.1.7), no gene assigned.
- D-Mannose 1-phosphate <=> D-Mannose 6-phosphate in the cytosol. Phosphomannomutase (EC 5.4.2.8), encoded by HMPREF9549_RS10620.
- GDP + H+ + D-Mannose 1-phosphate => GDP-alpha-D-mannose(2-) + phosphate in the cytosol. Mannose-1-Phosphate Guanylyltransferase (GDP) (EC 2.7.7.22), encoded by HMPREF9549_RS10615 or HMPREF9549_RS10615.
- GDP-alpha-D-mannose(2-) => GDP-4-dehydro-6-deoxy-alpha-D-mannose(2-) + H2O in the cytosol. GDP-D-Mannose Dehydratase (EC 4.2.1.47), encoded by HMPREF9549_RS10595 or WP_000048190.1.
- GDP-4-dehydro-6-deoxy-alpha-D-mannose(2-) + H+ + NADPH => GDP-L-fucose(2-) + NADP+ in the cytosol. GDP-L-Fucose Synthase (EC 1.1.1.271), encoded by HMPREF9549_RS10600.
- H2O + mannotriose (beta-1,4) <=> D-Galactose + Melibiose in the cytosol. Alpha-galactosidase (EC 3.2.1.22), encoded by HMPREF9549_RS15300.
- H2O + D-Mannitol 1-phosphate => D-Mannitol + phosphate in the cytosol. mannitol 1 phosphatase, encoded by HMPREF9549_RS14870.
- L-Rhamnose <=> L-Rhamnulose in the cytosol. L-rhamnose isomerase (EC 5.3.1.14), encoded by (WP_001305053.1 or HMPREF9549_RS10725) or (WP_001305053.1 or HMPREF9549_RS10725).
- ATP + L-Rhamnulose => ADP + H+ + L-Rhamnulose 1-phosphate in the cytosol. rhamnulokinase (EC 2.7.1.5), encoded by HMPREF9549_RS10730 or WP_000144110.1.
- H2O + NAD+ + Salicylaldehyde <=> 2 H+ + NADH + Salicylic acid, o-Hydroxybenzoic acid in the cytosol. salicylaldehyde:NAD+ oxidoreductase, encoded by WP_000799949.1 or WP_001289179.1 or HMPREF9549_RS04335.
- NADPH + L-Sorbose 1-phosphate <=> NADP+ + D-Sorbitol 6-phosphate in the cytosol. L-sorbose 1-phosphate reductase (EC 1.1.1.-), encoded by WP_000858554.1 or HMPREF9549_RS18245 or WP_000853191.1.

Genes: WP_000350265.1, HMPREF9549_RS20940, WP_000196712.1, HMPREF9549_RS15655, WP_001361088.1, WP_001313671.1, WP_001298457.1, HMPREF9549_RS11055, WP_000136799.1, HMPREF9549_RS08500, WP_000440772.1, HMPREF9549_RS11140, HMPREF9549_RS11145, HMPREF9549_RS11135, HMPREF9549_RS06855, HMPREF9549_RS07900, WP_000724179.1, WP_000808349.1, HMPREF9549_RS07905, WP_001171672.1, HMPREF9549_RS07890, HMPREF9549_RS13700, WP_000091263.1, HMPREF9549_RS10060, HMPREF9549_RS10600, HMPREF9549_RS10595, WP_000048190.1, WP_000559090.1, WP_001219315.1, HMPREF9549_RS15595, HMPREF9549_RS19820, HMPREF9549_RS25240, WP_000645401.1, WP_071586932.1, HMPREF9549_RS10615, WP_001170643.1, HMPREF9549_RS05130, HMPREF9549_RS15300, HMPREF9549_RS14870, HMPREF9549_RS10620, WP_001305053.1, HMPREF9549_RS10725, HMPREF9549_RS10730, WP_000144110.1, WP_001179742.1, HMPREF9549_RS10720, WP_001195409.1, HMPREF9549_RS07450, HMPREF9549_RS18220, WP_000799949.1, WP_001289179.1, HMPREF9549_RS04335, WP_000858554.1, HMPREF9549_RS18245, WP_000853191.1, WP_001304820.1, HMPREF9549_RS06710, HMPREF9549_RS17755, WP_001149592.1, WP_001330144.1, HMPREF9549_RS18200